One subsystem of Alistipes shahii WAL 8301 (Venkateshwaran-32/microbiome_butyrate_production_research-), a genome-scale metabolic model of Alistipes shahii WAL 8301: 4 reactions and 3 genes.

- 4-Aminobutanal + H2O + NAD+ → 4-Aminobutanoate + 2 H+ + NADH in the cytoplasm. Aminobutyraldehyde Dehydrogenase (EC 1.2.1.-, 1.2.1.19, 1.2.1.3), encoded by g.3099.peg.587 or g.3099.peg.3093.
- 4-Aminobutanal + H2O + NADP+ ⇌ 4-Aminobutanoate + 2 H+ + NADPH in the cytoplasm. 4-Aminobutyraldehyde:nad[c]+ oxidoreductase (EC 1.2.1.3), encoded by g.3099.peg.587.
- L-aspartate(1-) + H+ → beta-alanine + CO2 in the cytoplasm. Aspartate 1-Decarboxylase (EC 4.1.1.11, 4.1.1.15), encoded by 717959.3.peg.1458.
- beta-Aminopropion aldehyde + H2O + NAD+ → beta-alanine + 2 H+ + NADH in the cytoplasm. Beta-Aminopropion Aldehyde:NAD+ Oxidoreductase, encoded by g.3099.peg.587.

Subsystem: beta-Alanine metabolism